halo_metacycmodel_80 (Halo-GEM): fatty acid elongation -- saturated
Organism: an organism that the file does not name
3 reactions and 5 genes.

reaction | equation | compartment | EC | gene rule | PMID
NADPH-dependent beta-ketoacyl reductase;(3R)-3-hydroxyacyl-[acyl-carrier protein]:NADP+ oxidoreductase;3-oxoacyl-[ACP] reductase | 3-Oxoacyl-[acyl-carrier protein] + NADPH + H+ -> NADP+ + (R)-3-Hydroxyacyl-[acyl-carrier protein] | system | 2.3.1.86, 2.3.1.85, 1.1.1.100 | g0321 | -
(3R)-3-hydroxyacyl-[acyl-carrier protein] dehydratase;3-hydroxyacyl-[acp] dehydratase;(R)3-hydroxyacyl-[acp]-[acyl-carrier protein]hydro-lyase (trans-Delta2-enoyl-[acyl-carrier-protein]-forming) | (R)-3-Hydroxyacyl-[acyl-carrier protein] -> trans-2,3-Dehydroacyl-[acyl-carrier protein] + H2O | system | 2.3.1.86, 2.3.1.85, 4.2.1.59 | g2078 or g2471 | -
enoyl-[acyl-carrier-protein] reductase (NADH);2,3,4-saturated-fatty-acid-[acp] reductase;2,3,4-saturated fatty acyl-[acp]:NAD+ oxidoreductase | NADH + H+ + trans-2,3-Dehydroacyl-[acyl-carrier protein] -> NAD+ + Saturated-Fatty-Acyl-ACPs | system | 1.3.1.9 | g0106 or g0855 | -